One subsystem of iTri101 (Robaina/cgem_galapagos), a genome-scale metabolic model of an organism or community that the file does not name: 3 reactions and 4 genes.

1. glycine:lipoylprotein oxidoreductase (decarboxylating and, EC 1.4.4.2
   H+ + Glycine + Lipoylprotein → CO2 + S-Aminomethyldihydrolipoylprotein  (cytosol)
   Genes: Tery_5031

2. glycine cleavage system summarized, EC 1.4.4.2, 1.8.1.4, 2.1.2.10
   NAD+ + Tetrahydrofolate + Glycine → NADH + 5-10-Methylenetetrahydrofolate + CO2 + Ammonium  (cytosol)
   Genes: (Tery_3171) and (Tery_5031) and (Tery_2041)

3. 5,10-Methylenetetrahydrofolate:glycine hydroxymethyltransferase, EC 2.1.2.1
   5-10-Methylenetetrahydrofolate + Water + Glycine ⇌ Tetrahydrofolate + L-Serine  (cytosol)
   Genes: Tery_2660

Genes: Tery_3171, Tery_5031, Tery_2041, Tery_2660

Subsystem: Glycine Metabolism